SRR9219813.asm1 (Gibbons-Lab/2021_microbiome_course_data): Pyruvate metabolism
Organism: an organism or community that the file does not name
19 reactions and 27 genes.
The model file names no subsystems; reactions are grouped by the subsystem or pathway that their identifiers have in BiGG, VMH, KEGG or MetaCyc, so a group may be only a fragment of its pathway.

1. AADb
   Acetate + ATP <-> Acetyl-adenylate + Diphosphate  (cytosol)
   Genes: k141_40_115

2. AADa
   Acetyl-adenylate + CoA <-> Acetyl-CoA + AMP  (cytosol)
   Genes: k141_40_115

3. Acetaldehyde dehydrogenase (acetylating) (ACALD), EC 1.2.1.10
   Acetaldehyde + CoA + NAD+ <-> Acetyl-CoA + H+ + NADH  (cytosol)
   Genes: k141_10_55

4. Phosphotransacetylase (PTAr), EC 2.3.1.8
   Acetyl-CoA + Phosphate <-> Acetyl phosphate + CoA  (cytosol)
   Genes: k141_24_47

5. Acetate kinase (ACKr), EC 2.7.2.1, 2.7.2.15
   Acetate + ATP <-> Acetyl phosphate + ADP  (cytosol)
   Genes: k141_76_3

6. 2-alpha-Hydroxyethylthiamine diphosphate lipoamide (ACLS_d)
   Hydroxy ethyl Thiamin diphosphate + Lipoamide <-> S-Acetyldihydrolipoamide + Thiamine diphosphate  (cytosol)
   Genes: k141_88_48 or (k141_88_47 and k141_88_48)

7. Acetyl-CoA synthetase (ACS), EC 6.2.1.1
   Acetate + ATP + CoA -> Acetyl-CoA + AMP + Diphosphate  (cytosol)
   Genes: k141_40_115 or k141_51_186

8. Aldose reductase (acetol) (ALR3)
   Acetol cytosol + H+ + NADPH -> (S)-Propane-1,2-diol + NADP+  (cytosol)
   Genes: k141_10_55 or k141_13_113 or k141_1_47

9. L LACD (L_LACD)
   2 Ferricytochrome c C42H52FeN8O6S2 + L-Lactate -> 2 Ferrocytochrome c C42H53FeN8O6S2 + Pyruvate  (cytosol)
   Genes: k141_49_107

10. D-lactate dehydrogenase (LDH_D), EC 1.1.1.28
   D-Lactate + NAD+ <-> H+ + NADH + Pyruvate  (cytosol)
   Genes: k141_32_13

11. Pyruvate formate lyase (PFL), EC 2.3.1.54
   CoA + Pyruvate -> Acetyl-CoA + Formate  (cytosol)
   Genes: k141_13_34 or k141_13_35 or (k141_13_34 and k141_13_35)

12. Pyruvate flavodoxin oxidoreductase (PFOR), EC 1.2.7.-, 1.2.7.1
   CoA + Flavodoxin (oxidized) - obsolete + H+ + Pyruvate -> Acetyl-CoA + CO2 + Flavodoxin (reduced) - obsolete  (cytosol)
   Genes: k141_41_95

13. Pyruvate oxidase (PYROX_1)
   H+ + O2 + Phosphate + Pyruvate -> Acetyl phosphate + CO2 + Hydrogen peroxide  (cytosol)
   Genes: k141_21_38

14. Lactate racemase (LacR), EC 5.1.2.1
   L-Lactate <-> D-Lactate  (cytosol)
   Genes: k141_16_13

15. Sodium transport out via ABC system (NAabcO), EC 3.6.3.15, 3.6.3.7
   ATP [cytosol] + H2O [cytosol] + Sodium [cytosol] -> ADP [cytosol] + H+ [cytosol] + Sodium [extracellular space] + Phosphate [cytosol]
   Genes: k141_49_94 or (k141_49_83 and k141_49_84 and k141_49_85 and k141_49_86 and k141_49_89)

16. Alcohol dehydrogenase  reverse rxn  acetaldehyde   ethanol (ALCD2ir), EC 1.1.1.1, 1.1.1.71
   Acetaldehyde + H+ + NADH <-> Ethanol + NAD+  (cytosol)
   Genes: k141_10_21 or k141_24_65

17. Alcohol dehydrogenase (ethanol) (ALCD2x), EC 1.1.1.1, 1.1.1.71
   Ethanol + NAD+ <-> Acetaldehyde + H+ + NADH  (cytosol)
   Genes: k141_10_55 or k141_2_31

18. MLG
   Reduced glutathione + H+ + Methylglyoxal -> S-lactoyl-glutathione  (cytosol)
   Genes: k141_49_81

19. SLGH
   H2O + S-lactoyl-glutathione -> Reduced glutathione + 2 H+ + D-Lactate  (cytosol)
   Genes: k141_46_32